# Cardiolipin Biosynthesis CL(15:0/i-21:0/22:0/25:0) (SMP0205600)

Organism: Homo sapiens
Category: Metabolite Pathway / Metabolic

## Description
Cardiolipin (CL) is an important component of the inner mitochondrial membrane where it constitutes about 20% of the total lipid composition. It is essential for the optimal function of numerous enzymes that are involved in mitochondrial energy metabolism (Wikipedia). Cardiolipin biosynthesis occurs mainly in the mitochondria, but there also exists an alternative synthesis route for CDP-diacylglycerol that takes place in the endoplasmic reticulum. This second route may supplement this pathway. All membrane-localized enzymes are coloured dark green in the image. First, dihydroxyacetone phosphate (or glycerone phosphate) from glycolysis is used by the cytosolic enzyme glycerol-3-phosphate dehydrogenase [NAD(+)] to synthesize sn-glycerol 3-phosphate. Second, the mitochondrial outer membrane enzyme glycerol-3-phosphate acyltransferase esterifies an acyl-group to the sn-1 position of sn-glycerol 3-phosphate to form 1-acyl-sn-glycerol 3-phosphate (lysophosphatidic acid or LPA). Third, the enzyme 1-acyl-sn-glycerol-3-phosphate acyltransferase converts LPA into phosphatidic acid (PA or 1,2-diacyl-sn-glycerol 3-phosphate) by esterifying an acyl-group to the sn-2 position of the glycerol backbone. PA is then transferred to the inner mitochondrial membrane to continue cardiolipin synthesis. Fourth, magnesium-dependent phosphatidate cytidylyltransferase catalyzes the conversion of PA into CDP-diacylglycerol. Fifth, CDP-diacylglycerol--glycerol-3-phosphate 3-phosphatidyltransferase synthesizes phosphatidylglycerophosphate (PGP). Sixth, phosphatidylglycerophosphatase and protein-tyrosine phosphatase dephosphorylates PGP to form phosphatidylglycerol (PG). Last, cardiolipin synthase catalyzes the synthesis of cardiolipin by transferring a phosphatidyl group from a second CDP-diacylglycerol to PG. It requires a divalent metal cation cofactor.

## Reactions among these elements
1. Dihydroxyacetone phosphate + NADH => Glycerol 3-phosphate + NAD; catalyst: Glycerol-3-phosphate dehydrogenase [NAD(+)], cytoplasmic (GPD1)
2. Pentadecanoyl-CoA + Glycerol 3-phosphate => Coenzyme A + LysoPA(15:0/0:0); catalyst: Glycerol-3-phosphate acyltransferase (GPAM), glycerol-3-phosphate acyltransferase

## Proteins
Glycerol-3-phosphate dehydrogenase [NAD(+)], cytoplasmic (GPD1, P21695); 1-Acyl-sn-glycerol-3-phosphate acyltransferase epsilon (AGPAT5, Q9NUQ2); Phosphatidate cytidylyltransferase 2 (CDS2, O95674); CDP-diacylglycerol--glycerol-3-phosphate 3-phosphatidyltransferase, mitochondrial (PGS1, Q32NB8); Phosphatidylglycerophosphatase and protein-tyrosine phosphatase 1 (PTPMT1, Q8WUK0); Cardiolipin synthase (CRLS1, Q9UJA2); Glycerol-3-phosphate acyltransferase

## Genes in the diagram
GPAM

## Metabolites
CDP-DG(22:0/25:0); Coenzyme A; Cytidine monophosphate; Cytidine triphosphate; Dihydroxyacetone phosphate; Glycerol 3-phosphate; Hydrogen Ion; Isoheneicosanoyl-CoA; LysoPA(15:0/0:0); NAD; NADH; Pentadecanoyl-CoA; PG(16:0/16:0); Phosphate; Pyrophosphate; Water

## References
PMID 16678169, PMID 21173190, PMID 22409430, PMID 18238778, PMID 24549054, PMID 7772607, PMID 14702039, PMID 17974005